One subsystem of Supplementary File S3 iTery101_v2 Genome Scale Reconstruction (boylelab/Joseph-Gardner-Dissertation), a genome-scale metabolic model of an organism or community that the file does not name: 15 reactions and 15 genes.

reaction | equation | compartment | EC | gene rule | PMID
chlorophyllide-a:NADP+ oxidoreductase | H+ + Divinyl chlorophyllide a + NADPH => NADP+ + Chlorophyllide | cytosol | 1.3.1.75 | Tery_3563 | -
chlorophyllide-a:phytyl-diphosphate phytyltransferase | Chlorophyllide + H+ + Phytyl_diphosphate => Inorganic Diphosphate + chlorophyll_a | cytosol | 2.5.1.62 | (Tery_0109) and (Tery_0876) | -
Uroporphyrinogen-III carboxy-lyase | UroporphyrinogenIII + 4 H+ => 4 CO2 + CoproporphyrinogenIII | cytosol | 4.1.1.37 | Tery_1714 | -
chlorophyllide-a:NADP+ 7,8-oxidoreductase | Divinyl chlorophyllide a + NADP+ <=> 2 H+ + NADPH + Divinylprotochlorophyllide | cytosol | 1.3.1.33 | Tery_0109 | -
chlorophyllide-a:NADP+ oxidoreductase | H+ + NADPH + Divinylprotochlorophyllide <=> Protochlorophyllide + NADP+ | cytosol | 1.3.1.75 | Tery_3563 | -
Chlorophyllide-a:NADP+ 7,8-oxidoreductase | Protochlorophyllide + H+ + NADPH => NADP+ + Chlorophyllide | cytosol | 1.3.1.33 | Tery_0109 | -
Protoporphyrinogen-IX:oxygen oxidoreductase | 3 Diatomic oxygen + ProtoporphyrinogenIX => 3 Hydrogen peroxide + Protoporphyrin | cytosol | 1.3.3.4 | Tery_2218 | -
Ferrochelatase | Iron_II + Protoporphyrin => Protoheme IX + H+ | cytosol | 4.99.1.1 | (Tery_0602) and (Tery_4313) | -
Heme oxygenase | Protoheme IX + 3 NADH + 3 Diatomic oxygen + 2 H+ => Carbon-Monoxide + 3 H2O + biliverdin-IX-alpha + Iron_II + 3 NAD+ | cytosol | 1.14.99.3 | (Tery_0335) and (Tery_4492) | -
Heme oxygenase NAD(P) | 3 NADPH + Protoheme IX + 3 Diatomic oxygen + 2 H+ => Carbon-Monoxide + 3 NADP+ + Iron_II + 3 H2O + biliverdin-IX-alpha | cytosol | 1.14.99.3 | (Tery_0335) and (Tery_4492) | -
Mg-protoporphyrin IX magnesium-lyase | ATP + Magnesium + Protoporphyrin + H2O => Mg-protoporphyrin_IX + H+ + ADP + Inorganic Phosphate | cytosol | 6.6.1.1 | (Tery_0866) and (Tery_3622) and (Tery_4967 or Tery_3224) and (Tery_3622) and (Tery_4967) | -
S-adenosyl-L-methionine:magnesium-protoporphyrin-IX | Mg-protoporphyrin_IX + S-Adenosyl-L-methionine => Mg-Protoporphyrin IX 13-monomethyl ester + S-Adenosylhomocysteine | cytosol | 2.1.1.11 | Tery_4469 | -
magnesium-protoporphyrin-IX 13-monomethyl ester,NADPH:oxygen | Mg-Protoporphyrin IX 13-monomethyl ester + NADPH + Diatomic oxygen + H+ => NADP+ + H2O + 131-Hydroxy-Mg-protoporphyrin IX 13-monomethyl ester | cytosol | 1.14.13.81 | Tery_0728 | -
magnesium-protoporphyrin-IX 13-monomethyl ester,NADPH:oxygen | 131-Hydroxy-Mg-protoporphyrin IX 13-monomethyl ester + NADPH + Diatomic oxygen + H+ => NADP+ + 131-Oxo-Mg-protoporphyrin IX 13-monomethyl ester + 2 H2O | cytosol | 1.14.13.81 | Tery_0728 | -
magnesium-protoporphyrin-IX 13-monomethyl ester,NADPH:oxygen | NADPH + 131-Oxo-Mg-protoporphyrin IX 13-monomethyl ester + Diatomic oxygen => NADP+ + 2 H2O + Divinylprotochlorophyllide | cytosol | 1.14.13.81 | Tery_0728 | -

Subsystem: Biosynthesis of secondary metabolites or Pigment metabolism or Porphyrin and chlorophyll metabolism